One subsystem of GCF_900114575.1 (pascalaldo/bigg_models_data), a genome-scale metabolic model of an organism or community that the file does not name: 6 reactions and 5 genes.
The model file names no subsystems; reactions are grouped by the subsystem or pathway that their identifiers have in BiGG, VMH, KEGG or MetaCyc, so a group may be only a fragment of its pathway.

- Folate + NADPH + H+ => 7,8-Dihydrofolate + NADP+ in the cytosol. Folate reductase (EC 1.5.1.3), encoded by CLOINNGCF_900114575_11090. Rhea 31103, 31104; KEGG R02236; MetaNetX MNXR97400.
- ATP + Formate + 5,6,7,8-Tetrahydrofolate => 10-Formyltetrahydrofolate + ADP + Phosphate in the cytosol. Formate-tetrahydrofolate ligase (EC 6.3.4.3), encoded by CLOINNGCF_900114575_16170 or CLOINNGCF_900114575_19800. Rhea 20221, 20222; KEGG R00943; MetaNetX MNXR99672.
- H2O + 5,10-Methenyltetrahydrofolate <=> 10-Formyltetrahydrofolate + H+ in the cytosol. Methenyltetrahydrofolate cyclohydrolase (EC 1.5.1.15, 3.5.4.9), encoded by CLOINNGCF_900114575_16170 or CLOINNGCF_900114575_19800. Rhea 23700, 23701; KEGG R01655; MetaNetX MNXR101748.
- Glycolaldehyde + H2O + NAD+ => Glycolate + 2 H+ + NADH in the cytosol. Glycolaldehyde dehydrogenase (EC 1.2.1.21), encoded by CLOINNGCF_900114575_19535. Rhea 20001, 20002; KEGG R01333; MetaNetX MNXR100060.
- 5,10-Methylenetetrahydrofolate + NADP+ <=> 5,10-Methenyltetrahydrofolate + NADPH in the cytosol. Methylenetetrahydrofolate dehydrogenase (NADP) (EC 1.5.1.5), encoded by CLOINNGCF_900114575_19800. Rhea 22812, 22813; KEGG R01220; MetaNetX MNXR101749.
- 2 H+ + 5,10-Methylenetetrahydrofolate + NADPH => 5-Methyltetrahydrofolate + NADP+ in the cytosol. 5 10 methylenetetrahydrofolatereductase  NADPH (EC 1.5.1.20), encoded by CLOINNGCF_900114575_01380. Rhea 19817, 19818; KEGG R01224; MetaNetX MNXR101752.

Subsystem: Folate Metabolism